A KEGG organism pathway
Organism: Klebsiella variicola KP5-1 (Prokaryotes > Bacteria > Enterobacteria > Klebsiella) (part 3 of 3)
Derived from the reference map by orthology, which does not show that the pathway is active here.

[Further reactions]
  D-Fructose 1-phosphate <=> Glycerone phosphate. D-Fructose 1-phosphate <=> Glycerone phosphate + D-Glyceraldehyde (R02568, EC 4.1.2.13). Catalysed by fructose-bisphosphate aldolase, class II: A593_06940, A593_16125; fructose-bisphosphate aldolase, class I: A593_02535.
  D-Glucose 1-phosphate <=> alpha-D-Glucose. D-Glucose 1-phosphate + H2O <=> alpha-D-Glucose + Orthophosphate (R00947, EC 3.1.3.10). Catalysed by glucose-1-phosphatase: A593_19635; glucose-1-phosphatase: A593_11010.
  alpha-D-Glucose <=> beta-D-Glucose (R01602, EC 5.1.3.3). Catalysed by aldose 1-epimerase: galM (A593_18290).
  D-Glucono-1,5-lactone <=> D-Gluconic acid. D-Glucono-1,5-lactone + H2O <=> D-Gluconic acid (R01519, EC 3.1.1.17). Catalysed by gluconolactonase: A593_10130.
  beta-D-Glucose <=> beta-D-Glucose 6-phosphate. ATP + beta-D-Glucose <=> ADP + beta-D-Glucose 6-phosphate (R01600, EC 2.7.1.2). Catalysed by glucokinase: glk (A593_03945).
  alpha-D-Glucose <=> alpha-D-Glucose 6-phosphate. ATP + alpha-D-Glucose <=> ADP + alpha-D-Glucose 6-phosphate (R01786, EC 2.7.1.2). Catalysed by glucokinase: glk.
  D-Glucose 1-phosphate <=> alpha-D-Glucose 6-phosphate (R00959, EC 5.4.2.2). Catalysed by phosphoglucomutase: A593_18045.
  Butanal <=> Butanoyl-CoA. Butanal + CoA + NAD+ <=> Butanoyl-CoA + NADH + H+ (R01172, EC 1.2.1.10). Catalysed by acetaldehyde dehydrogenase / alcohol dehydrogenase: A593_00570; acetaldehyde dehydrogenase: A593_25645.
  myo-Inositol <=> 2,4,6/3,5-Pentahydroxycyclohexanone. myo-Inositol + NAD+ <=> 2,4,6/3,5-Pentahydroxycyclohexanone + NADH + H+ (R01183, EC 1.1.1.18). Catalysed by myo-inositol 2-dehydrogenase / D-chiro-inositol 1-dehydrogenase: A593_13425, A593_16940.
  2,4,6/3,5-Pentahydroxycyclohexanone <=> 3D-3,5/4-Trihydroxycyclohexane-1,2-dione. 2,4,6/3,5-Pentahydroxycyclohexanone <=> 3D-3,5/4-Trihydroxycyclohexane-1,2-dione + H2O (R02782, EC 4.2.1.44). Catalysed by inosose dehydratase: A593_13435, A593_16925, A593_23820.
  3D-3,5/4-Trihydroxycyclohexane-1,2-dione <=> 5-Deoxy-D-glucuronate. 3D-3,5/4-Trihydroxycyclohexane-1,2-dione + H2O <=> 5-Deoxy-D-glucuronate (R08603, EC 3.7.1.22). Catalysed by 3D-(3,5/4)-trihydroxycyclohexane-1,2-dione acylhydrolase (decyclizing): A593_13420.
  5-Deoxy-D-glucuronate <=> 2-Deoxy-5-keto-D-gluconic acid (R08503, EC 5.3.1.30). Catalysed by 5-deoxy-glucuronate isomerase: A593_13405.
  2-Deoxy-5-keto-D-gluconic acid <=> 2-Deoxy-5-keto-D-gluconic acid 6-phosphate. 2-Deoxy-5-keto-D-gluconic acid + ATP <=> 2-Deoxy-5-keto-D-gluconic acid 6-phosphate + ADP (R05661, EC 2.7.1.92). Catalysed by 5-dehydro-2-deoxygluconokinase: A593_13415.
  Benzoyl phosphate <=> Benzoate. Benzoyl phosphate + H2O <=> Benzoate + Orthophosphate (R01421, EC 3.6.1.7). Catalysed by acylphosphatase: A593_19465.
  D-Glucuronate <=> D-Fructuronate (R01482, EC 5.3.1.12). Catalysed by glucuronate isomerase: A593_07855.
  Pyridoxine <=> Pyridoxal. Pyridoxine + NADP+ <=> Pyridoxal + NADPH + H+ (R01708, EC 1.1.1.65). Catalysed by pyridoxine 4-dehydrogenase: A593_06500.
  Pyridoxamine <=> Pyridoxal. Pyridoxamine + H2O + Oxygen <=> Pyridoxal + Ammonia + Hydrogen peroxide (R01710, EC 1.4.3.5). Catalysed by pyridoxamine 5'-phosphate oxidase: A593_24755.
  Pyridoxine <=> Pyridoxal. Pyridoxine + Oxygen <=> Pyridoxal + Hydrogen peroxide (R01711, EC 1.4.3.5). Catalysed by pyridoxamine 5'-phosphate oxidase: A593_24755.
  O-Phospho-L-homoserine <=> L-Threonine. O-Phospho-L-homoserine + H2O <=> L-Threonine + Orthophosphate (R01466, EC 4.2.3.1). Catalysed by threonine synthase: A593_14370.
  L-Threonine <=> Glycine. L-Threonine <=> Glycine + Acetaldehyde (R00751, EC 4.1.2.48). Catalysed by threonine aldolase: A593_19035.
  L-Homoserine <=> L-Aspartate 4-semialdehyde. L-Homoserine + NAD+ <=> L-Aspartate 4-semialdehyde + NADH + H+ (R01773, EC 1.1.1.3). Catalysed by bifunctional aspartokinase / homoserine dehydrogenase 1: thrA; bifunctional aspartokinase / homoserine dehydrogenase 2: metL.
  L-Homoserine <=> L-Aspartate 4-semialdehyde. L-Homoserine + NADP+ <=> L-Aspartate 4-semialdehyde + NADPH + H+ (R01775, EC 1.1.1.3). Catalysed by bifunctional aspartokinase / homoserine dehydrogenase 1: thrA; bifunctional aspartokinase / homoserine dehydrogenase 2: metL.
  L-Homoserine <=> O-Succinyl-L-homoserine. Succinyl-CoA + L-Homoserine <=> CoA + O-Succinyl-L-homoserine (R01777, EC 2.3.1.46). Catalysed by homoserine O-succinyltransferase/O-acetyltransferase: A593_12060.
  4-(4-Deoxy-alpha-D-gluc-4-enuronosyl)-D-galacturonate <=> 5-Dehydro-4-deoxy-D-glucuronate. 4-(4-Deoxy-alpha-D-gluc-4-enuronosyl)-D-galacturonate <=> 2 5-Dehydro-4-deoxy-D-glucuronate (R04382, EC 4.2.2.6). Catalysed by oligogalacturonide lyase: A593_06470.
  L-Rhamnose <=> L-Rhamnulose (R02437, EC 5.3.1.14). Catalysed by L-rhamnose isomerase: A593_11195.
  L-Rhamnulose <=> L-Rhamnulose 1-phosphate. ATP + L-Rhamnulose <=> ADP + L-Rhamnulose 1-phosphate (R03014, EC 2.7.1.5). Catalysed by rhamnulokinase: A593_11200.
  L-Rhamnulose 1-phosphate <=> (S)-Lactaldehyde + Glycerone phosphate. L-Rhamnulose 1-phosphate <=> Glycerone phosphate + (S)-Lactaldehyde (R02263, EC 4.1.2.19). Catalysed by rhamnulose-1-phosphate aldolase: A593_11190.
  (S)-Lactaldehyde <=> (S)-Lactate. (S)-Lactaldehyde + NAD+ + H2O <=> (S)-Lactate + NADH + H+ (R01446, EC 1.2.1.22). Catalysed by lactaldehyde dehydrogenase / glycolaldehyde dehydrogenase: A593_22055.
  (S)-Lactate <=> Pyruvate. (S)-Lactate + NAD+ <=> Pyruvate + NADH + H+ (R00703, EC 1.1.1.27). Catalysed by L-lactate dehydrogenase: ldh (A593_22850).
  L-Rhamnonate <=> 2-Dehydro-3-deoxy-L-rhamnonate. L-Rhamnonate <=> 2-Dehydro-3-deoxy-L-rhamnonate + H2O (R03774, EC 4.2.1.90). Catalysed by L-rhamnonate dehydratase: A593_03120.
  2-Dehydro-3-deoxy-L-rhamnonate <=> (S)-Lactaldehyde. 2-Dehydro-3-deoxy-L-rhamnonate <=> (S)-Lactaldehyde + Pyruvate (R02261, EC 4.1.2.53). Catalysed by 2-dehydro-3-deoxy-L-rhamnonate aldolase: A593_03110.
  D-Mannonate <=> D-Fructuronate. D-Mannonate + NAD+ <=> D-Fructuronate + NADH + H+ (R02454, EC 1.1.1.57). Catalysed by fructuronate reductase: A593_22510.
  epsilon-Caprolactone <=> 6-Hydroxyhexanoic acid. epsilon-Caprolactone + H2O <=> 6-Hydroxyhexanoic acid (R03751, EC 3.1.1.17). Catalysed by gluconolactonase: A593_10130.
  4-Hydroxyphenylacetate <=> 3,4-Dihydroxyphenylacetate. 4-Hydroxyphenylacetate + Oxygen + NADH + H+ <=> 3,4-Dihydroxyphenylacetate + NAD+ + H2O (R02698, EC 1.14.14.9). Catalysed by 4-hydroxyphenylacetate 3-monooxygenase: A593_13955; flavin reductase (NADH): hpaC (A593_13950).
  N-Succinyl-LL-2,6-diaminoheptanedioate <=> LL-2,6-Diaminoheptanedioate. N-Succinyl-LL-2,6-diaminoheptanedioate + H2O <=> Succinate + LL-2,6-Diaminoheptanedioate (R02734, EC 3.5.1.18). Catalysed by succinyl-diaminopimelate desuccinylase: A593_04285, A593_23370.
  LL-2,6-Diaminoheptanedioate <=> meso-2,6-Diaminoheptanedioate (R02735, EC 5.1.1.7). Catalysed by diaminopimelate epimerase: dapF (A593_11650), A593_24385.
  meso-2,6-Diaminoheptanedioate <=> L-Lysine. meso-2,6-Diaminoheptanedioate <=> L-Lysine + CO2 (R00451, EC 4.1.1.20). Catalysed by diaminopimelate decarboxylase: A593_06395.
  Oxamate + Carbamoyl phosphate <=> Oxalureate. Carbamoyl phosphate + Oxamate <=> Orthophosphate + Oxalureate (R02937, EC 2.1.3.5). Catalysed by oxamate carbamoyltransferase: A593_23645.
  L-Fucose <=> L-Fuculose (R03163, EC 5.3.1.25, 5.3.1.3). Catalysed by L-fucose/D-arabinose isomerase: fucI (A593_05965).
  L-Fuculose <=> L-Fuculose 1-phosphate. ATP + L-Fuculose <=> ADP + L-Fuculose 1-phosphate (R03241, EC 2.7.1.51). Catalysed by L-fuculokinase: A593_05970.
  L-Fuculose 1-phosphate <=> (S)-Lactaldehyde + Glycerone phosphate. L-Fuculose 1-phosphate <=> Glycerone phosphate + (S)-Lactaldehyde (R02262, EC 4.1.2.17). Catalysed by L-fuculose-phosphate aldolase: A593_05955.
  D-Fructose <=> D-Fructose 1-phosphate. Protein N(pi)-phospho-L-histidine + D-Fructose <=> Protein histidine + D-Fructose 1-phosphate (R03232, EC 2.7.1.202). Catalysed by fructose PTS system EIIA component: A593_23455; fructose PTS system EIIB component: A593_23450; fructose PTS system EIIBC or EIIC component: A593_02795, A593_23445.
  2-Carboxy-2,5-dihydro-5-oxofuran-2-acetate <=> 3-Carboxy-cis,cis-muconate (R03307, EC 5.5.1.2). Catalysed by 3-carboxy-cis,cis-muconate cycloisomerase: A593_22265.
  2-Carboxy-2,5-dihydro-5-oxofuran-2-acetate <=> 2-Oxo-2,3-dihydrofuran-5-acetate. 2-Carboxy-2,5-dihydro-5-oxofuran-2-acetate <=> 2-Oxo-2,3-dihydrofuran-5-acetate + CO2 (R03470, EC 4.1.1.44). Catalysed by 4-carboxymuconolactone decarboxylase: A593_06740, A593_11310, A593_20620, A593_22275, A593_22560, A593_22930.
  D-Allulose 6-phosphate <=> D-Fructose 6-phosphate (R09031, EC 5.1.3.-). Catalysed by D-allulose-6-phosphate 3-epimerase: A593_23460.
  Geraniol <=> Geranial. Geraniol + NADP+ <=> Geranial + NADPH + H+ (R03581, EC 1.1.1.183). Catalysed by alcohol/geraniol dehydrogenase (NADP+): A593_13465.
  7-Methyl-3-oxo-6-octenoyl-CoA <=> 5-Methylhex-4-enoyl-CoA + Acetyl-CoA. 7-Methyl-3-oxo-6-octenoyl-CoA + CoA <=> 5-Methylhex-4-enoyl-CoA + Acetyl-CoA (R08091, EC 2.3.1.16). Catalysed by acetyl-CoA acyltransferase: fadI, fadA.
  (2E)-5-Methylhexa-2,4-dienoyl-CoA <=> 3-Hydroxy-5-methylhex-4-enoyl-CoA. (2E)-5-Methylhexa-2,4-dienoyl-CoA + H2O <=> 3-Hydroxy-5-methylhex-4-enoyl-CoA (R08093, EC 4.2.1.17). Catalysed by enoyl-CoA hydratase: A593_21875; 3-hydroxyacyl-CoA dehydrogenase / enoyl-CoA hydratase / 3-hydroxybutyryl-CoA epimerase: fadJ; 3-hydroxyacyl-CoA dehydrogenase / enoyl-CoA hydratase / 3-hydroxybutyryl-CoA epimerase / enoyl-CoA isomerase: fadB.
  3-Hydroxy-5-methylhex-4-enoyl-CoA <=> 5-Methyl-3-oxo-4-hexenoyl-CoA. 3-Hydroxy-5-methylhex-4-enoyl-CoA + NAD+ <=> 5-Methyl-3-oxo-4-hexenoyl-CoA + NADH + H+ (R08094, EC 1.1.1.35). Catalysed by 3-hydroxyacyl-CoA dehydrogenase / enoyl-CoA hydratase / 3-hydroxybutyryl-CoA epimerase: fadJ; 3-hydroxyacyl-CoA dehydrogenase / enoyl-CoA hydratase / 3-hydroxybutyryl-CoA epimerase / enoyl-CoA isomerase: fadB.
  5-Methyl-3-oxo-4-hexenoyl-CoA <=> 3-Methylcrotonyl-CoA. 5-Methyl-3-oxo-4-hexenoyl-CoA + CoA <=> 3-Methylcrotonyl-CoA + Acetyl-CoA (R08095, EC 2.3.1.16). Catalysed by acetyl-CoA acyltransferase: fadI, fadA.
  (S)-4-Hydroxymandelate <=> 4-Hydroxyphenylglyoxylate. (S)-4-Hydroxymandelate + Acceptor <=> 4-Hydroxyphenylglyoxylate + Reduced acceptor (R04160, EC 1.1.99.31). Catalysed by (S)-mandelate dehydrogenase: A593_26110.
  4-Hydroxyphenylglyoxylate <=> 4-Hydroxybenzaldehyde. 4-Hydroxyphenylglyoxylate <=> 4-Hydroxybenzaldehyde + CO2 (R02672, EC 4.1.1.7). Catalysed by benzoylformate decarboxylase: A593_22545.
  O-Phospho-L-serine <=> 3-Phosphonooxypyruvate. O-Phospho-L-serine + 2-Oxoglutarate <=> 3-Phosphonooxypyruvate + L-Glutamate (R04173, EC 2.6.1.52). Catalysed by phosphoserine aminotransferase: A593_19195.
  2,3,4,5-Tetrahydrodipicolinate <=> (2S,4S)-4-Hydroxy-2,3,4,5-tetrahydrodipicolinate. 2,3,4,5-Tetrahydrodipicolinate + NAD+ + H2O <=> (2S,4S)-4-Hydroxy-2,3,4,5-tetrahydrodipicolinate + NADH + H+ (R04198, EC 1.17.1.8). Catalysed by 4-hydroxy-tetrahydrodipicolinate reductase: A593_14565.
  2,3,4,5-Tetrahydrodipicolinate <=> (2S,4S)-4-Hydroxy-2,3,4,5-tetrahydrodipicolinate. 2,3,4,5-Tetrahydrodipicolinate + NADP+ + H2O <=> (2S,4S)-4-Hydroxy-2,3,4,5-tetrahydrodipicolinate + NADPH + H+ (R04199, EC 1.17.1.8). Catalysed by 4-hydroxy-tetrahydrodipicolinate reductase: A593_14565.
  3-Chloro-cis,cis-muconate <=> Protoanemonin. 3-Chloro-cis,cis-muconate <=> Protoanemonin + Hydrochloric acid + CO2 (R05390, EC 5.5.1.1). Catalysed by muconate cycloisomerase: A593_24240.
  Protoanemonin <=> cis-Acetylacrylate. Protoanemonin + H2O <=> cis-Acetylacrylate (R05510, EC 3.1.1.45). Catalysed by carboxymethylenebutenolidase: A593_07170, A593_11740.
  2,3,4,5-Tetrahydrodipicolinate <=> N-Succinyl-2-L-amino-6-oxoheptanedioate. Succinyl-CoA + 2,3,4,5-Tetrahydrodipicolinate + H2O <=> CoA + N-Succinyl-2-L-amino-6-oxoheptanedioate (R04365, EC 2.3.1.117). Catalysed by 2,3,4,5-tetrahydropyridine-2,6-dicarboxylate N-succinyltransferase: dapD (A593_15310).
  N-Succinyl-LL-2,6-diaminoheptanedioate <=> N-Succinyl-2-L-amino-6-oxoheptanedioate. N-Succinyl-LL-2,6-diaminoheptanedioate + 2-Oxoglutarate <=> N-Succinyl-2-L-amino-6-oxoheptanedioate + L-Glutamate (R04475, EC 2.6.1.17). Catalysed by acetylornithine/N-succinyldiaminopimelate aminotransferase: argD (A593_08920).
  cis-4-Carboxymethylenebut-2-en-4-olide <=> 2-Maleylacetate. cis-4-Carboxymethylenebut-2-en-4-olide + H2O <=> 2-Maleylacetate (R03893, EC 3.1.1.45). Catalysed by carboxymethylenebutenolidase: A593_07170, A593_11740.
  4-Methylmuconolactone <=> 3-Methyl-cis,cis-hexadienedioate (R05300, EC 5.5.1.1). Catalysed by muconate cycloisomerase: A593_24240.
  trans-3-Chloro-2-propene-1-ol <=> trans-3-Chloroallyl aldehyde. trans-3-Chloro-2-propene-1-ol + NAD+ <=> trans-3-Chloroallyl aldehyde + NADH + H+ (R05233, EC 1.1.1.1). Catalysed by alcohol dehydrogenase: A593_11165; S-(hydroxymethyl)glutathione dehydrogenase / alcohol dehydrogenase: A593_24635; acetaldehyde dehydrogenase / alcohol dehydrogenase: A593_00570; alcohol dehydrogenase, propanol-preferring: adhP.
  cis-3-Chloro-2-propene-1-ol <=> cis-3-Chloroallyl aldehyde. cis-3-Chloro-2-propene-1-ol + NAD+ <=> cis-3-Chloroallyl aldehyde + NADH + H+ (R05234, EC 1.1.1.1). Catalysed by alcohol dehydrogenase: A593_11165; S-(hydroxymethyl)glutathione dehydrogenase / alcohol dehydrogenase: A593_24635; acetaldehyde dehydrogenase / alcohol dehydrogenase: A593_00570; alcohol dehydrogenase, propanol-preferring: adhP.
  Phenylacetaldehyde <=> Phenylacetic acid. Phenylacetaldehyde + NAD+ + H2O <=> Phenylacetic acid + NADH + H+ (R02536, EC 1.2.1.39). Catalysed by phenylacetaldehyde dehydrogenase: A593_17110, A593_21775.
  Benzoylacetyl-CoA <=> Benzoyl-CoA. Benzoylacetyl-CoA + CoA <=> Benzoyl-CoA + Acetyl-CoA (R05506, EC 2.3.1.16). Catalysed by acetyl-CoA acyltransferase: fadI, fadA.
  3-(2,3-Dihydroxyphenyl)propanoate <=> 2-Hydroxy-6-oxonona-2,4-diene-1,9-dioate. 3-(2,3-Dihydroxyphenyl)propanoate + Oxygen <=> 2-Hydroxy-6-oxonona-2,4-diene-1,9-dioate (R04376, EC 1.13.11.16). Catalysed by 2,3-dihydroxyphenylpropionate 1,2-dioxygenase: mhpB.
  3-(3-Hydroxyphenyl)propanoic acid <=> 3-(2,3-Dihydroxyphenyl)propanoate. 3-(3-Hydroxyphenyl)propanoic acid + Oxygen + NADH + H+ <=> 3-(2,3-Dihydroxyphenyl)propanoate + H2O + NAD+ (R06786, EC 1.14.13.127). Catalysed by 3-(3-hydroxy-phenyl)propionate hydroxylase: mhpA.
  4-Chlorocatechol <=> 3-Chloro-cis,cis-muconate. 4-Chlorocatechol + Oxygen <=> 3-Chloro-cis,cis-muconate (R04258, EC 1.13.11.1). Catalysed by catechol 1,2-dioxygenase: A593_24230.
  cis-2-Chloro-4-carboxymethylenebut-2-en-1,4-olide <=> 2-Chloromaleylacetate. cis-2-Chloro-4-carboxymethylenebut-2-en-1,4-olide + H2O <=> 2-Chloromaleylacetate (R05511, EC 3.1.1.45). Catalysed by carboxymethylenebutenolidase: A593_07170, A593_11740.
  trans-4-Carboxymethylenebut-2-en-4-olide <=> 2-Maleylacetate. trans-4-Carboxymethylenebut-2-en-4-olide + H2O <=> 2-Maleylacetate (R06838, EC 3.1.1.45). Catalysed by carboxymethylenebutenolidase: A593_07170, A593_11740.
  Urea-1-carboxylate <=> CO2. Urea-1-carboxylate + H2O <=> 2 CO2 + 2 Ammonia (R00005, EC 3.5.1.54). Catalysed by allophanate hydrolase: A593_23500.
  D-Mannonate <=> 2-Dehydro-3-deoxy-D-gluconate. D-Mannonate <=> 2-Dehydro-3-deoxy-D-gluconate + H2O (R05606, EC 4.2.1.8). Catalysed by mannonate dehydratase: A593_02840, A593_08295.
  2,5-Dichloro-carboxymethylenebut-2-en-4-olide <=> 2,5-Dichloro-4-oxohex-2-enedioate. 2,5-Dichloro-carboxymethylenebut-2-en-4-olide + H2O <=> 2,5-Dichloro-4-oxohex-2-enedioate (R06835, EC 3.1.1.45). Catalysed by carboxymethylenebutenolidase: A593_07170, A593_11740.
  1-Hydroxymethylnaphthalene <=> 1-Naphthaldehyde. 1-Hydroxymethylnaphthalene + NAD+ <=> 1-Naphthaldehyde + NADH + H+ (R06917, EC 1.1.1.1). Catalysed by alcohol dehydrogenase: A593_11165; S-(hydroxymethyl)glutathione dehydrogenase / alcohol dehydrogenase: A593_24635; acetaldehyde dehydrogenase / alcohol dehydrogenase: A593_00570; alcohol dehydrogenase, propanol-preferring: adhP.
  (2-Naphthyl)methanol <=> 2-Naphthaldehyde. (2-Naphthyl)methanol + NAD+ <=> 2-Naphthaldehyde + NADH + H+ (R06927, EC 1.1.1.1). Catalysed by alcohol dehydrogenase: A593_11165; S-(hydroxymethyl)glutathione dehydrogenase / alcohol dehydrogenase: A593_24635; acetaldehyde dehydrogenase / alcohol dehydrogenase: A593_00570; alcohol dehydrogenase, propanol-preferring: adhP.
  Phenylacetonitrile <=> 2-Phenylacetamide. Phenylacetonitrile + H2O <=> 2-Phenylacetamide (R07854, EC 4.2.1.84). Catalysed by nitrile hydratase subunit alpha: A593_23235; nitrile hydratase subunit beta: A593_23230.
  2-Phenylacetamide <=> Phenylacetic acid. 2-Phenylacetamide + H2O <=> Phenylacetic acid + Ammonia (R02540, EC 3.5.1.4). Catalysed by amidase: A593_23240.
  (S)-Mandelate <=> alpha-Oxo-benzeneacetic acid. (S)-Mandelate + FMN <=> alpha-Oxo-benzeneacetic acid + Reduced FMN (R07664, EC 1.1.99.31). Catalysed by (S)-mandelate dehydrogenase: A593_26110.
  alpha-Oxo-benzeneacetic acid <=> Benzaldehyde. alpha-Oxo-benzeneacetic acid <=> Benzaldehyde + CO2 (R01764, EC 4.1.1.7). Catalysed by benzoylformate decarboxylase: A593_22545.
  Bromoxynil <=> 3,5-Dibromo-4-hydroxybenzamide. Bromoxynil + H2O <=> 3,5-Dibromo-4-hydroxybenzamide (R07780, EC 4.2.1.84). Catalysed by nitrile hydratase subunit alpha: A593_23235; nitrile hydratase subunit beta: A593_23230.
  Benzonitrile <=> Benzamide. Benzonitrile + H2O <=> Benzamide (R05596, EC 4.2.1.84). Catalysed by nitrile hydratase subunit alpha: A593_23235; nitrile hydratase subunit beta: A593_23230.
  Benzamide <=> Benzoate. Benzamide + H2O <=> Benzoate + Ammonia (R05590, EC 3.5.1.4). Catalysed by amidase: A593_23240.
  Trinitrotoluene <=> 4-Hydroxylamino-2,6-dinitrotoluene. Trinitrotoluene + 2 NADPH + 2 H+ <=> 4-Hydroxylamino-2,6-dinitrotoluene + 2 NADP+ + H2O (R08014, EC 1.-.-.-). Catalysed by nitroreductase: A593_18925; nitroreductase / dihydropteridine reductase: A593_17185; N-ethylmaleimide reductase: A593_20590, A593_24820.
  Trinitrotoluene <=> 4-Hydroxylamino-2,6-dinitrotoluene. Trinitrotoluene + 2 NADH + 2 H+ <=> 4-Hydroxylamino-2,6-dinitrotoluene + 2 NAD+ + H2O (R08017, EC 1.-.-.-). Catalysed by nitroreductase: A593_18925; nitroreductase / dihydropteridine reductase: A593_17185; N-ethylmaleimide reductase: A593_20590, A593_24820.
  Trinitrotoluene <=> 2-Hydroxylamino-4,6-dinitrotoluene. Trinitrotoluene + 2 NADH + 2 H+ <=> 2-Hydroxylamino-4,6-dinitrotoluene + 2 NAD+ + H2O (R08042, EC 1.-.-.-). Catalysed by nitroreductase: A593_18925; nitroreductase / dihydropteridine reductase: A593_17185; N-ethylmaleimide reductase: A593_20590, A593_24820.
  Nerol <=> cis-Citral. Nerol + NADP+ <=> cis-Citral + NADPH + H+ (R08083, EC 1.1.1.183). Catalysed by alcohol/geraniol dehydrogenase (NADP+): A593_13465.
  2-Fluorobenzoate <=> 2-Fluorocyclohexadiene-cis,cis-1,2-diol-1-carboxylate. 2-Fluorobenzoate + NADH + H+ + Oxygen <=> 2-Fluorocyclohexadiene-cis,cis-1,2-diol-1-carboxylate + NAD+ (R08100, EC 1.14.12.10). Catalysed by benzoate/toluate 1,2-dioxygenase subunit alpha: A593_24225; benzoate/toluate 1,2-dioxygenase subunit beta: A593_24220; benzoate/toluate 1,2-dioxygenase reductase component: A593_24215.
  2-Fluorobenzoate <=> 6-Fluorocyclohexadiene-cis,cis-1,2-diol-1-carboxylate. 2-Fluorobenzoate + NADH + H+ + Oxygen <=> 6-Fluorocyclohexadiene-cis,cis-1,2-diol-1-carboxylate + NAD+ (R08101, EC 1.14.12.10). Catalysed by benzoate/toluate 1,2-dioxygenase subunit alpha: A593_24225; benzoate/toluate 1,2-dioxygenase subunit beta: A593_24220; benzoate/toluate 1,2-dioxygenase reductase component: A593_24215.
  3-Fluorocatechol <=> 2-Fluoro-cis,cis-muconate. 3-Fluorocatechol + Oxygen <=> 2-Fluoro-cis,cis-muconate (R08114, EC 1.13.11.1). Catalysed by catechol 1,2-dioxygenase: A593_24230.
  5-Fluoromuconolactone <=> 2-Maleylacetate. 5-Fluoromuconolactone + H2O <=> 2-Maleylacetate + Hydrofluoric acid (R08120, EC 3.1.1.45). Catalysed by carboxymethylenebutenolidase: A593_07170, A593_11740.
  4-Fluorocatechol <=> 3-Fluoro-cis,cis-muconate. 4-Fluorocatechol + Oxygen <=> 3-Fluoro-cis,cis-muconate (R08115, EC 1.13.11.1). Catalysed by catechol 1,2-dioxygenase: A593_24230.
  3-Fluoro-cis,cis-muconate <=> 4-Fluoromuconolactone (R08116, EC 5.5.1.1). Catalysed by muconate cycloisomerase: A593_24240.
  4-Fluoromuconolactone <=> 2-Maleylacetate. 4-Fluoromuconolactone + H2O <=> 2-Maleylacetate + Hydrofluoric acid (R08121, EC 3.1.1.45). Catalysed by carboxymethylenebutenolidase: A593_07170, A593_11740.
  3-Fluorobenzoate <=> 3-Fluorocyclohexadiene-cis,cis-1,2-diol-1-carboxylate. 3-Fluorobenzoate + NADH + Oxygen + H+ <=> 3-Fluorocyclohexadiene-cis,cis-1,2-diol-1-carboxylate + NAD+ (R08108, EC 1.14.12.10). Catalysed by benzoate/toluate 1,2-dioxygenase subunit alpha: A593_24225; benzoate/toluate 1,2-dioxygenase subunit beta: A593_24220; benzoate/toluate 1,2-dioxygenase reductase component: A593_24215.
  3-Fluorocyclohexadiene-cis,cis-1,2-diol-1-carboxylate <=> 3-Fluorocatechol. 3-Fluorocyclohexadiene-cis,cis-1,2-diol-1-carboxylate + NAD+ <=> 3-Fluorocatechol + NADH + CO2 + H+ (R08111, EC 1.3.1.25). Catalysed by dihydroxycyclohexadiene carboxylate dehydrogenase: benD.
  3-Fluorobenzoate <=> 5-Fluorocyclohexadiene-cis,cis-1,2-diol-1-carboxylate. 3-Fluorobenzoate + NADH + H+ + Oxygen <=> 5-Fluorocyclohexadiene-cis,cis-1,2-diol-1-carboxylate + NAD+ (R08109, EC 1.14.12.10). Catalysed by benzoate/toluate 1,2-dioxygenase subunit alpha: A593_24225; benzoate/toluate 1,2-dioxygenase subunit beta: A593_24220; benzoate/toluate 1,2-dioxygenase reductase component: A593_24215.
  5-Fluorocyclohexadiene-cis,cis-1,2-diol-1-carboxylate <=> 4-Fluorocatechol. 5-Fluorocyclohexadiene-cis,cis-1,2-diol-1-carboxylate + NAD+ <=> 4-Fluorocatechol + NADH + CO2 + H+ (R08112, EC 1.3.1.25). Catalysed by dihydroxycyclohexadiene carboxylate dehydrogenase: benD.
  4-Fluorobenzoate <=> 4-Fluorocyclohexadiene-cis,cis-1,2-diol-1-carboxylate. 4-Fluorobenzoate + NADH + H+ + Oxygen <=> 4-Fluorocyclohexadiene-cis,cis-1,2-diol-1-carboxylate + NAD+ (R08110, EC 1.14.12.10). Catalysed by benzoate/toluate 1,2-dioxygenase subunit alpha: A593_24225; benzoate/toluate 1,2-dioxygenase subunit beta: A593_24220; benzoate/toluate 1,2-dioxygenase reductase component: A593_24215.
  4-Fluorocyclohexadiene-cis,cis-1,2-diol-1-carboxylate <=> 4-Fluorocatechol. 4-Fluorocyclohexadiene-cis,cis-1,2-diol-1-carboxylate + NAD+ <=> 4-Fluorocatechol + NADH + CO2 + H+ (R08113, EC 1.3.1.25). Catalysed by dihydroxycyclohexadiene carboxylate dehydrogenase: benD.
  Tetrachlorocatechol <=> Tetrachloro-cis,cis-muconate. Tetrachlorocatechol + Oxygen <=> Tetrachloro-cis,cis-muconate (R09134, EC 1.13.11.1). Catalysed by catechol 1,2-dioxygenase: A593_24230.
  2,3,5-Trichlorodienelactone <=> 2,3,5-Trichloromaleylacetate. 2,3,5-Trichlorodienelactone + H2O <=> 2,3,5-Trichloromaleylacetate (R09136, EC 3.1.1.45). Catalysed by carboxymethylenebutenolidase: A593_07170, A593_11740.
  3-Chloro-2-methyldienelactone <=> 3-Chloro-2-methylmaleylacetate. 3-Chloro-2-methyldienelactone + H2O <=> 3-Chloro-2-methylmaleylacetate (R09220, EC 3.1.1.45). Catalysed by carboxymethylenebutenolidase: A593_07170, A593_11740.
  2-Chloro-5-methyl-cis-dienelactone <=> 2-Chloro-5-methylmaleylacetate. 2-Chloro-5-methyl-cis-dienelactone + H2O <=> 2-Chloro-5-methylmaleylacetate (R09222, EC 3.1.1.45). Catalysed by carboxymethylenebutenolidase: A593_07170, A593_11740.
  Gallate <=> 1,2,3-Trihydroxybenzene. Gallate <=> 1,2,3-Trihydroxybenzene + CO2 (R03247, EC 4.1.1.59). Catalysed by gallate decarboxylase subunit C: A593_20350.
  Gallate <=> (1E)-4-Oxobut-1-ene-1,2,4-tricarboxylate. Gallate + Oxygen <=> (1E)-4-Oxobut-1-ene-1,2,4-tricarboxylate (R09565, EC 1.13.11.57). Catalysed by gallate dioxygenase: A593_10490.
  Ethanol <=> Acetaldehyde. Ethanol + Ubiquinone <=> Acetaldehyde + Ubiquinol (R09479, EC 1.1.5.5). Catalysed by alcohol dehydrogenase (quinone), cytochrome c subunit: A593_25375.
  (R)-Lactate <=> Methylglyoxal. (R)-Lactate <=> Methylglyoxal + H2O (R09796, EC 4.2.1.130). Catalysed by D-lactate dehydratase / protein deglycase: A593_25505.
  1D-chiro-Inositol <=> 1-Keto-D-chiro-inositol. 1D-chiro-Inositol + NAD+ <=> 1-Keto-D-chiro-inositol + NADH + H+ (R09951, EC 1.1.1.369). Catalysed by myo-inositol 2-dehydrogenase / D-chiro-inositol 1-dehydrogenase: A593_13425, A593_16940.
  1-Keto-D-chiro-inositol <=> 2,4,6/3,5-Pentahydroxycyclohexanone (R09952, EC 5.3.99.11). Catalysed by 2-keto-myo-inositol isomerase: A593_13395.
  Methanesulfonic acid <=> Sulfite. Methanesulfonic acid + Reduced FMN + Oxygen <=> FMN + Sulfite + H2O + Formaldehyde (R10206, EC 1.14.14.34, 1.14.14.5). Catalysed by FMN reductase: A593_19340; alkanesulfonate monooxygenase: A593_05935, A593_19330, A593_25610.
  2,6-Dihydroxybenzoate <=> Resorcinol. 2,6-Dihydroxybenzoate <=> Resorcinol + CO2 (R11353, EC 4.1.1.103). Catalysed by gamma-resorcylate decarboxylase: A593_11495, A593_25530.
  Oxamate <=> Ammonia + Oxalate. Oxamate + H2O <=> Oxalate + Ammonia (R11617, EC 3.5.1.126). Catalysed by oxamate amidohydrolase: A593_23635.
  3,24-Dioxocholest-4-en-26-oyl-CoA <=> 3-Oxochol-4-en-24-oyl-CoA. 3,24-Dioxocholest-4-en-26-oyl-CoA + CoA <=> 3-Oxochol-4-en-24-oyl-CoA + Propanoyl-CoA (R13467, EC 2.3.1.16). Catalysed by acetyl-CoA acyltransferase: fadI, fadA.
  3,22-Dioxochol-4-en-24-oyl-CoA <=> 3-Oxopregnene-20-carboxyl-CoA. 3,22-Dioxochol-4-en-24-oyl-CoA + CoA <=> 3-Oxopregnene-20-carboxyl-CoA + Acetyl-CoA (R13471, EC 2.3.1.16). Catalysed by acetyl-CoA acyltransferase: fadI, fadA.
  3-[(3aS,4S,5R,7aS)-5-Hydroxy-7a-methyl-1-oxooctahydro-1H-inden-4-yl]-3-oxopropanoyl-CoA <=> (3aS,4S,5R,7aS)-5-Hydroxy-7a-methyl-1-oxooctahydro-1H-indene-4-carboxyl-CoA + Acetyl-CoA. 3-[(3aS,4S,5R,7aS)-5-Hydroxy-7a-methyl-1-oxooctahydro-1H-inden-4-yl]-3-oxopropanoyl-CoA + CoA <=> (3aS,4S,5R,7aS)-5-Hydroxy-7a-methyl-1-oxooctahydro-1H-indene-4-carboxyl-CoA + Acetyl-CoA (R13479, EC 2.3.1.16). Catalysed by acetyl-CoA acyltransferase: fadI, fadA.
  9-Carboxy-6-methyl-3,7-dioxononanoyl-CoA <=> 7-Carboxy-4-methyl-5-oxoheptanoyl-CoA. 9-Carboxy-6-methyl-3,7-dioxononanoyl-CoA + CoA <=> 7-Carboxy-4-methyl-5-oxoheptanoyl-CoA + Acetyl-CoA (R13483, EC 2.3.1.16). Catalysed by acetyl-CoA acyltransferase: fadI, fadA.
  Guanidine <=> Carboxyguanidine. ATP + Guanidine + HCO3- <=> ADP + Orthophosphate + Carboxyguanidine (R13626, EC 6.3.4.26). Catalysed by urea/guanidine carboxylase: A593_23505.

[Other genes on the map]
  A593_05975: hypothetical protein [K02431; EC 5.1.3.29]
  A593_04535: 2Fe-2S ferredoxin [K04755]
  A593_25275: alkanesulfonate monooxygenase [K17228; EC 1.14.14.35]
  A593_06410: cupin [K26933; EC 4.2.99.25]

This pathway is Microbial metabolism in diverse environments - Klebsiella variicola KP5-1.
KEGG pathway kpk01120

[Modules complete in this genome]
  Pentose phosphate pathway (Pentose phosphate cycle) (M00004)
  Pentose phosphate pathway, oxidative phase, glucose-6P => ribulose-5P (M00006)
  Pentose phosphate pathway, non-oxidative phase, fructose-6P => ribose-5P (M00007)
  Entner-Doudoroff pathway, glucose-6P => glyceraldehyde-3P + pyruvate (M00008)
  Assimilatory sulfate reduction, sulfate => H2S (M00176)
  Homoprotocatechuate degradation, homoprotocatechuate => 2-oxohept-3-enedioate (M00533)
  Trans-cinnamate degradation, trans-cinnamate => acetyl-CoA (M00545)
  Ascorbate degradation, ascorbate => D-xylulose-5P (M00550)
  Assimilatory nitrate reduction, nitrate => ammonia (M00531)
  Dissimilatory nitrate reduction, nitrate => ammonia (M00530)
  Benzoate degradation, benzoate => catechol / methylbenzoate => methylcatechol (M00551)
  Catechol ortho-cleavage, catechol => 3-oxoadipate (M00568)
  Galacturonate degradation, bacteria, galacturonate => pyruvate + glyceraldehyde-3P (M00631)
  Phosphate acetyltransferase-acetate kinase pathway, acetyl-CoA => acetate (M00579)
  CAM (Crassulacean acid metabolism), dark (M00168)
  Nitrogen fixation, nitrogen => ammonia (M00175)
  Phenylacetate degradation, phenylaxetate => acetyl-CoA/succinyl-CoA (M00878)
  Lysine degradation, bacteria, L-lysine => succinate (M00956)
